# Mismatch repair - Lacticaseibacillus paracasei LOCK919
KEGG pathway lcl03430
Organism: Lacticaseibacillus paracasei LOCK919 (Prokaryotes > Bacteria > Bacilli > Lacticaseibacillus)
Derived from the reference map by orthology, which does not show that the pathway is active here.
Class: Genetic Information Processing > Replication and repair

DNA mismatch repair (MMR) is a highly conserved biological pathway that plays a key role in maintaining genomic stability. MMR corrects DNA mismatches generated during DNA replication, thereby preventing mutations from becoming permanent in dividing cells. MMR also suppresses homologous recombination and was recently shown to play a role in DNA damage signaling. Defects in MMR are associated with genome-wide instability, predisposition to certain types of cancer including HNPCC, resistance to certain chemotherapeutic agents, and abnormalities in meiosis and sterility in mammalian systems. The Escherichia coli MMR pathway has been extensively studied and is well characterized. In E. coli, the mismatch-activated MutS-MutL-ATP complex licenses MutH to incise the nearest unmethylated GATC sequence. UvrD and an exonuclease generate a gap. This gap is filled by pol III and DNA ligase. The GATC sites are then methylated by Dam. Several human MMR proteins have been identified based on their homology to E. coli MMR proteins. These include human homologs of MutS and MutL. Although E. coli MutS and MutL proteins are homodimers, human MutS and MutL homologs are heterodimers. The role of hemimethylated dGATC sites as a signal for strand discrimination is not conserved from E. coli to human. Human MMR is presumed to be nick-directed in vivo, and is thought to discriminate daughter and template strands using a strand-specific nick.

Genes:
  LOCK919_2414: DNA mismatch repair protein MutS [K03555]
  LOCK919_0892: Recombination inhibitory protein MutS2 [K07456]
  LOCK919_2413: DNA mismatch repair protein MutL [K03572]
  LOCK919_1210: ATP-dependent DNA helicase UvrD/PcrA [K03657; EC 5.6.2.4]
  LOCK919_2148: DNA helicase [K03657; EC 5.6.2.4]
  LOCK919_1809: Exodeoxyribonuclease VII large subunit [K03601; EC 3.1.11.6]
  LOCK919_1808: Exodeoxyribonuclease VII small subunit [K03602; EC 3.1.11.6]
  LOCK919_1728: Single-stranded-DNA-specific exonuclease RecJ [K07462; EC 3.1.-.-]
  LOCK919_2128: Single-stranded DNA-binding protein [K03111]
  LOCK919_0011: Single-stranded DNA-binding protein [K03111]
  LOCK919_0013: Single-stranded DNA-binding protein [K03111]
  LOCK919_1537: DNA polymerase III alpha subunit [K02337; EC 2.7.7.7]
  LOCK919_1748: DNA polymerase III alpha subunit [K03763; EC 2.7.7.7]
  LOCK919_0002: DNA polymerase III beta subunit [K02338; EC 2.7.7.7]
  LOCK919_2444: DNA polymerase III subunits gamma and tau [K02343; EC 2.7.7.7]
  LOCK919_1505: DNA polymerase III delta subunit [K02340; EC 2.7.7.7]
  LOCK919_2437: DNA polymerase III delta prime subunit [K02341; EC 2.7.7.7]
  LOCK919_1153: Exonuclease [K02342; EC 2.7.7.7]
  LOCK919_1211: DNA ligase [K01972; EC 6.5.1.2]
